Model Exported from COBRA Toolbox (emilpaulitz/PCM): Water-water cycle (part 181 of 206)
Organism: an organism or community that the file does not name
4779 reactions and 70 genes.

4174. photosystem II (PSII_h_EXP_4696), EC 1.10.3.9
   2 H2O, water [chloroplast] + 4 H+, proton [chloroplast] + 4 Photon [chloroplast] + 2 Plastoquinone-9 [chloroplast] + 0.00847227 prot_G00024 [chloroplast] + 0.00585607 prot_G00137 [chloroplast] + 0.00852701 prot_G00232 [chloroplast] + 0.0043989 prot_G00284 [chloroplast] + 0.00411388 prot_G00503 [chloroplast] + 0.00354605 prot_G00579 [chloroplast] + 0.0105973 prot_G00800 [chloroplast] + 0.00334461 prot_G00816 [chloroplast] + 0.00747528 prot_G01199 [chloroplast] + 0.0033811 prot_G01568 [chloroplast] + 0.0162694 prot_G01576 [chloroplast] + 0.0266649 prot_G01696 [chloroplast] + 0.0118793 prot_G01726 [chloroplast] + 0.0144323 prot_P56761 [chloroplast] + 0.00342562 prot_P56779 [chloroplast] + 0.00150243 prot_P56781 [chloroplast] + 0.0025454 prot_P56782 [chloroplast] + 0.00239724 prot_P56790 [chloroplast] + 0.00163125 prot_P60129 [chloroplast] + 0.00139477 prot_P61839 [chloroplast] + 0.00161446 prot_P62095 [chloroplast] + 0.00152104 prot_P62100 [chloroplast] + 0.00138054 prot_P62109 [chloroplast] + 0.00172321 prot_P62113 [chloroplast] -> O2, oxygen [chloroplast] + 4 H+, proton [thylakoidLumen] + 2 Plastoquinol-9 [chloroplast]
   Genes: ATTanz_1_CG10040 and ATTanz_1_CG10590 and ATTanz_1_CG10730 and ATTanz_1_CG10940 and ATTanz_1_1G15490 and ATTanz_1_1G42390 and ATTanz_1_1G59910 and ATTanz_1_1G70640 and ATTanz_1_2G14190 and ATTanz_1_2G29960 and ATTanz_1_3G30260 and ATTanz_1_3G46540 and ATTanz_1_4G14150 and AtCg00070 and AtCg00080 and AtCg00220 and AtCg00270 and AtCg00300 and AtCg00550 and AtCg00560 and AtCg00570 and AtCg00580 and AtCg00690 and AtCg00700

4175. photosystem II (PSII_h_EXP_4697), EC 1.10.3.9
   2 H2O, water [chloroplast] + 4 H+, proton [chloroplast] + 4 Photon [chloroplast] + 2 Plastoquinone-9 [chloroplast] + 0.00847227 prot_G00024 [chloroplast] + 0.00585607 prot_G00137 [chloroplast] + 0.00852701 prot_G00232 [chloroplast] + 0.0043989 prot_G00284 [chloroplast] + 0.00411388 prot_G00503 [chloroplast] + 0.00354605 prot_G00579 [chloroplast] + 0.0105973 prot_G00800 [chloroplast] + 0.00334461 prot_G00816 [chloroplast] + 0.00747528 prot_G01199 [chloroplast] + 0.0033811 prot_G01568 [chloroplast] + 0.0162694 prot_G01576 [chloroplast] + 0.0118793 prot_G01706 [chloroplast] + 0.014829 prot_G01779 [chloroplast] + 0.0144323 prot_P56761 [chloroplast] + 0.00342562 prot_P56779 [chloroplast] + 0.00150243 prot_P56781 [chloroplast] + 0.0025454 prot_P56782 [chloroplast] + 0.00239724 prot_P56790 [chloroplast] + 0.00163125 prot_P60129 [chloroplast] + 0.00139477 prot_P61839 [chloroplast] + 0.00161446 prot_P62095 [chloroplast] + 0.00152104 prot_P62100 [chloroplast] + 0.00138054 prot_P62109 [chloroplast] + 0.00172321 prot_P62113 [chloroplast] -> O2, oxygen [chloroplast] + 4 H+, proton [thylakoidLumen] + 2 Plastoquinol-9 [chloroplast]
   Genes: ATTanz_1_CG10190 and ATTanz_1_CG10430 and ATTanz_1_CG10730 and ATTanz_1_CG10940 and ATTanz_1_1G15490 and ATTanz_1_1G42390 and ATTanz_1_1G59910 and ATTanz_1_1G70640 and ATTanz_1_2G14190 and ATTanz_1_2G29960 and ATTanz_1_3G30260 and ATTanz_1_3G46540 and ATTanz_1_4G14150 and AtCg00070 and AtCg00080 and AtCg00220 and AtCg00270 and AtCg00300 and AtCg00550 and AtCg00560 and AtCg00570 and AtCg00580 and AtCg00690 and AtCg00700

4176. photosystem II (PSII_h_EXP_4698), EC 1.10.3.9
   2 H2O, water [chloroplast] + 4 H+, proton [chloroplast] + 4 Photon [chloroplast] + 2 Plastoquinone-9 [chloroplast] + 0.00847227 prot_G00024 [chloroplast] + 0.00585607 prot_G00137 [chloroplast] + 0.00852701 prot_G00232 [chloroplast] + 0.0043989 prot_G00284 [chloroplast] + 0.00411388 prot_G00503 [chloroplast] + 0.00354605 prot_G00579 [chloroplast] + 0.0105973 prot_G00800 [chloroplast] + 0.00334461 prot_G00816 [chloroplast] + 0.00747528 prot_G01199 [chloroplast] + 0.0033811 prot_G01568 [chloroplast] + 0.0118793 prot_G01575 [chloroplast] + 0.0162694 prot_G01576 [chloroplast] + 0.0266649 prot_G01619 [chloroplast] + 0.0144323 prot_P56761 [chloroplast] + 0.00342562 prot_P56779 [chloroplast] + 0.00150243 prot_P56781 [chloroplast] + 0.0025454 prot_P56782 [chloroplast] + 0.00239724 prot_P56790 [chloroplast] + 0.00163125 prot_P60129 [chloroplast] + 0.00139477 prot_P61839 [chloroplast] + 0.00161446 prot_P62095 [chloroplast] + 0.00152104 prot_P62100 [chloroplast] + 0.00138054 prot_P62109 [chloroplast] + 0.00172321 prot_P62113 [chloroplast] -> O2, oxygen [chloroplast] + 4 H+, proton [thylakoidLumen] + 2 Plastoquinol-9 [chloroplast]
   Genes: ATTanz_1_CG10110 and ATTanz_1_CG10500 and ATTanz_1_CG10730 and ATTanz_1_CG10940 and ATTanz_1_1G15490 and ATTanz_1_1G42390 and ATTanz_1_1G59910 and ATTanz_1_1G70640 and ATTanz_1_2G14190 and ATTanz_1_2G29960 and ATTanz_1_3G30260 and ATTanz_1_3G46540 and ATTanz_1_4G14150 and AtCg00070 and AtCg00080 and AtCg00220 and AtCg00270 and AtCg00300 and AtCg00550 and AtCg00560 and AtCg00570 and AtCg00580 and AtCg00690 and AtCg00700

4177. photosystem II (PSII_h_EXP_4699), EC 1.10.3.9
   2 H2O, water [chloroplast] + 4 H+, proton [chloroplast] + 4 Photon [chloroplast] + 2 Plastoquinone-9 [chloroplast] + 0.00847227 prot_G00024 [chloroplast] + 0.00585607 prot_G00137 [chloroplast] + 0.00852701 prot_G00232 [chloroplast] + 0.0043989 prot_G00284 [chloroplast] + 0.00411388 prot_G00503 [chloroplast] + 0.00354605 prot_G00579 [chloroplast] + 0.0105973 prot_G00800 [chloroplast] + 0.00334461 prot_G00816 [chloroplast] + 0.00747528 prot_G01199 [chloroplast] + 0.0033811 prot_G01568 [chloroplast] + 0.0162694 prot_G01576 [chloroplast] + 0.0266649 prot_G01698 [chloroplast] + 0.0118793 prot_G01726 [chloroplast] + 0.0144323 prot_P56761 [chloroplast] + 0.00342562 prot_P56779 [chloroplast] + 0.00150243 prot_P56781 [chloroplast] + 0.0025454 prot_P56782 [chloroplast] + 0.00239724 prot_P56790 [chloroplast] + 0.00163125 prot_P60129 [chloroplast] + 0.00139477 prot_P61839 [chloroplast] + 0.00161446 prot_P62095 [chloroplast] + 0.00152104 prot_P62100 [chloroplast] + 0.00138054 prot_P62109 [chloroplast] + 0.00172321 prot_P62113 [chloroplast] -> O2, oxygen [chloroplast] + 4 H+, proton [thylakoidLumen] + 2 Plastoquinol-9 [chloroplast]
   Genes: ATTanz_1_CG10040 and ATTanz_1_CG10540 and ATTanz_1_CG10730 and ATTanz_1_CG10940 and ATTanz_1_1G15490 and ATTanz_1_1G42390 and ATTanz_1_1G59910 and ATTanz_1_1G70640 and ATTanz_1_2G14190 and ATTanz_1_2G29960 and ATTanz_1_3G30260 and ATTanz_1_3G46540 and ATTanz_1_4G14150 and AtCg00070 and AtCg00080 and AtCg00220 and AtCg00270 and AtCg00300 and AtCg00550 and AtCg00560 and AtCg00570 and AtCg00580 and AtCg00690 and AtCg00700

4178. photosystem II (PSII_h_EXP_47), EC 1.10.3.9
   2 H2O, water [chloroplast] + 4 H+, proton [chloroplast] + 4 Photon [chloroplast] + 2 Plastoquinone-9 [chloroplast] + 0.00847227 prot_G00024 [chloroplast] + 0.00585607 prot_G00137 [chloroplast] + 0.00852701 prot_G00232 [chloroplast] + 0.0043989 prot_G00284 [chloroplast] + 0.00411388 prot_G00503 [chloroplast] + 0.00354605 prot_G00579 [chloroplast] + 0.00334461 prot_G00816 [chloroplast] + 0.00721216 prot_G01079 [chloroplast] + 0.0106338 prot_G01365 [chloroplast] + 0.0118793 prot_G01761 [chloroplast] + 0.0033811 prot_G01765 [chloroplast] + 0.0167511 prot_G01767 [chloroplast] + 0.014829 prot_G01779 [chloroplast] + 0.0144323 prot_P56761 [chloroplast] + 0.00342562 prot_P56779 [chloroplast] + 0.00150243 prot_P56781 [chloroplast] + 0.0025454 prot_P56782 [chloroplast] + 0.00239724 prot_P56790 [chloroplast] + 0.00163125 prot_P60129 [chloroplast] + 0.00139477 prot_P61839 [chloroplast] + 0.00161446 prot_P62095 [chloroplast] + 0.00152104 prot_P62100 [chloroplast] + 0.00138054 prot_P62109 [chloroplast] + 0.00172321 prot_P62113 [chloroplast] -> O2, oxygen [chloroplast] + 4 H+, proton [thylakoidLumen] + 2 Plastoquinol-9 [chloroplast]
   Genes: ATTanz_1_CG10430 and ATTanz_1_CG11350 and ATTanz_1_CG11360 and ATTanz_1_CG12230 and ATTanz_1_1G15490 and ATTanz_1_1G42390 and ATTanz_1_1G59910 and ATTanz_1_1G70640 and ATTanz_1_2G14190 and ATTanz_1_2G29960 and ATTanz_1_3G30260 and ATTanz_1_4G28350 and ATTanz_1_5G66040 and AtCg00070 and AtCg00080 and AtCg00220 and AtCg00270 and AtCg00300 and AtCg00550 and AtCg00560 and AtCg00570 and AtCg00580 and AtCg00690 and AtCg00700

4179. photosystem II (PSII_h_EXP_470), EC 1.10.3.9
   2 H2O, water [chloroplast] + 4 H+, proton [chloroplast] + 4 Photon [chloroplast] + 2 Plastoquinone-9 [chloroplast] + 0.00847227 prot_G00024 [chloroplast] + 0.00585607 prot_G00137 [chloroplast] + 0.00852701 prot_G00232 [chloroplast] + 0.0043989 prot_G00284 [chloroplast] + 0.00411388 prot_G00503 [chloroplast] + 0.00354605 prot_G00579 [chloroplast] + 0.00334461 prot_G00816 [chloroplast] + 0.00721216 prot_G01079 [chloroplast] + 0.0106338 prot_G01365 [chloroplast] + 0.0118793 prot_G01575 [chloroplast] + 0.0266649 prot_G01696 [chloroplast] + 0.0170967 prot_G01731 [chloroplast] + 0.0033811 prot_G01740 [chloroplast] + 0.0144323 prot_P56761 [chloroplast] + 0.00342562 prot_P56779 [chloroplast] + 0.00150243 prot_P56781 [chloroplast] + 0.0025454 prot_P56782 [chloroplast] + 0.00239724 prot_P56790 [chloroplast] + 0.00163125 prot_P60129 [chloroplast] + 0.00139477 prot_P61839 [chloroplast] + 0.00161446 prot_P62095 [chloroplast] + 0.00152104 prot_P62100 [chloroplast] + 0.00138054 prot_P62109 [chloroplast] + 0.00172321 prot_P62113 [chloroplast] -> O2, oxygen [chloroplast] + 4 H+, proton [thylakoidLumen] + 2 Plastoquinol-9 [chloroplast]
   Genes: ATTanz_1_CG10110 and ATTanz_1_CG10590 and ATTanz_1_CG11160 and ATTanz_1_CG11450 and ATTanz_1_1G15490 and ATTanz_1_1G42390 and ATTanz_1_1G59910 and ATTanz_1_1G70640 and ATTanz_1_2G14190 and ATTanz_1_2G29960 and ATTanz_1_3G30260 and ATTanz_1_4G28350 and ATTanz_1_5G66040 and AtCg00070 and AtCg00080 and AtCg00220 and AtCg00270 and AtCg00300 and AtCg00550 and AtCg00560 and AtCg00570 and AtCg00580 and AtCg00690 and AtCg00700

4180. photosystem II (PSII_h_EXP_4700), EC 1.10.3.9
   2 H2O, water [chloroplast] + 4 H+, proton [chloroplast] + 4 Photon [chloroplast] + 2 Plastoquinone-9 [chloroplast] + 0.00847227 prot_G00024 [chloroplast] + 0.00585607 prot_G00137 [chloroplast] + 0.00852701 prot_G00232 [chloroplast] + 0.0043989 prot_G00284 [chloroplast] + 0.00411388 prot_G00503 [chloroplast] + 0.00354605 prot_G00579 [chloroplast] + 0.0105973 prot_G00800 [chloroplast] + 0.00334461 prot_G00816 [chloroplast] + 0.00747528 prot_G01199 [chloroplast] + 0.0162694 prot_G01576 [chloroplast] + 0.0033811 prot_G01636 [chloroplast] + 0.0118793 prot_G01726 [chloroplast] + 0.014829 prot_G01779 [chloroplast] + 0.0144323 prot_P56761 [chloroplast] + 0.00342562 prot_P56779 [chloroplast] + 0.00150243 prot_P56781 [chloroplast] + 0.0025454 prot_P56782 [chloroplast] + 0.00239724 prot_P56790 [chloroplast] + 0.00163125 prot_P60129 [chloroplast] + 0.00139477 prot_P61839 [chloroplast] + 0.00161446 prot_P62095 [chloroplast] + 0.00152104 prot_P62100 [chloroplast] + 0.00138054 prot_P62109 [chloroplast] + 0.00172321 prot_P62113 [chloroplast] -> O2, oxygen [chloroplast] + 4 H+, proton [thylakoidLumen] + 2 Plastoquinol-9 [chloroplast]
   Genes: ATTanz_1_CG10040 and ATTanz_1_CG10430 and ATTanz_1_CG10730 and ATTanz_1_CG11040 and ATTanz_1_1G15490 and ATTanz_1_1G42390 and ATTanz_1_1G59910 and ATTanz_1_1G70640 and ATTanz_1_2G14190 and ATTanz_1_2G29960 and ATTanz_1_3G30260 and ATTanz_1_3G46540 and ATTanz_1_4G14150 and AtCg00070 and AtCg00080 and AtCg00220 and AtCg00270 and AtCg00300 and AtCg00550 and AtCg00560 and AtCg00570 and AtCg00580 and AtCg00690 and AtCg00700

4181. photosystem II (PSII_h_EXP_4701), EC 1.10.3.9
   2 H2O, water [chloroplast] + 4 H+, proton [chloroplast] + 4 Photon [chloroplast] + 2 Plastoquinone-9 [chloroplast] + 0.00847227 prot_G00024 [chloroplast] + 0.00585607 prot_G00137 [chloroplast] + 0.00852701 prot_G00232 [chloroplast] + 0.0043989 prot_G00284 [chloroplast] + 0.00411388 prot_G00503 [chloroplast] + 0.00354605 prot_G00579 [chloroplast] + 0.0105973 prot_G00800 [chloroplast] + 0.00334461 prot_G00816 [chloroplast] + 0.00747528 prot_G01199 [chloroplast] + 0.0033811 prot_G01568 [chloroplast] + 0.0118793 prot_G01575 [chloroplast] + 0.0162694 prot_G01576 [chloroplast] + 0.014829 prot_G01779 [chloroplast] + 0.0144323 prot_P56761 [chloroplast] + 0.00342562 prot_P56779 [chloroplast] + 0.00150243 prot_P56781 [chloroplast] + 0.0025454 prot_P56782 [chloroplast] + 0.00239724 prot_P56790 [chloroplast] + 0.00163125 prot_P60129 [chloroplast] + 0.00139477 prot_P61839 [chloroplast] + 0.00161446 prot_P62095 [chloroplast] + 0.00152104 prot_P62100 [chloroplast] + 0.00138054 prot_P62109 [chloroplast] + 0.00172321 prot_P62113 [chloroplast] -> O2, oxygen [chloroplast] + 4 H+, proton [thylakoidLumen] + 2 Plastoquinol-9 [chloroplast]
   Genes: ATTanz_1_CG10110 and ATTanz_1_CG10430 and ATTanz_1_CG10730 and ATTanz_1_CG10940 and ATTanz_1_1G15490 and ATTanz_1_1G42390 and ATTanz_1_1G59910 and ATTanz_1_1G70640 and ATTanz_1_2G14190 and ATTanz_1_2G29960 and ATTanz_1_3G30260 and ATTanz_1_3G46540 and ATTanz_1_4G14150 and AtCg00070 and AtCg00080 and AtCg00220 and AtCg00270 and AtCg00300 and AtCg00550 and AtCg00560 and AtCg00570 and AtCg00580 and AtCg00690 and AtCg00700

4182. photosystem II (PSII_h_EXP_4702), EC 1.10.3.9
   2 H2O, water [chloroplast] + 4 H+, proton [chloroplast] + 4 Photon [chloroplast] + 2 Plastoquinone-9 [chloroplast] + 0.00847227 prot_G00024 [chloroplast] + 0.00585607 prot_G00137 [chloroplast] + 0.00852701 prot_G00232 [chloroplast] + 0.0043989 prot_G00284 [chloroplast] + 0.00411388 prot_G00503 [chloroplast] + 0.00354605 prot_G00579 [chloroplast] + 0.0105973 prot_G00800 [chloroplast] + 0.00334461 prot_G00816 [chloroplast] + 0.00747528 prot_G01199 [chloroplast] + 0.0033811 prot_G01568 [chloroplast] + 0.0162694 prot_G01576 [chloroplast] + 0.0266649 prot_G01619 [chloroplast] + 0.0118793 prot_G01726 [chloroplast] + 0.0144323 prot_P56761 [chloroplast] + 0.00342562 prot_P56779 [chloroplast] + 0.00150243 prot_P56781 [chloroplast] + 0.0025454 prot_P56782 [chloroplast] + 0.00239724 prot_P56790 [chloroplast] + 0.00163125 prot_P60129 [chloroplast] + 0.00139477 prot_P61839 [chloroplast] + 0.00161446 prot_P62095 [chloroplast] + 0.00152104 prot_P62100 [chloroplast] + 0.00138054 prot_P62109 [chloroplast] + 0.00172321 prot_P62113 [chloroplast] -> O2, oxygen [chloroplast] + 4 H+, proton [thylakoidLumen] + 2 Plastoquinol-9 [chloroplast]
   Genes: ATTanz_1_CG10040 and ATTanz_1_CG10500 and ATTanz_1_CG10730 and ATTanz_1_CG10940 and ATTanz_1_1G15490 and ATTanz_1_1G42390 and ATTanz_1_1G59910 and ATTanz_1_1G70640 and ATTanz_1_2G14190 and ATTanz_1_2G29960 and ATTanz_1_3G30260 and ATTanz_1_3G46540 and ATTanz_1_4G14150 and AtCg00070 and AtCg00080 and AtCg00220 and AtCg00270 and AtCg00300 and AtCg00550 and AtCg00560 and AtCg00570 and AtCg00580 and AtCg00690 and AtCg00700

4183. photosystem II (PSII_h_EXP_4703), EC 1.10.3.9
   2 H2O, water [chloroplast] + 4 H+, proton [chloroplast] + 4 Photon [chloroplast] + 2 Plastoquinone-9 [chloroplast] + 0.00847227 prot_G00024 [chloroplast] + 0.00585607 prot_G00137 [chloroplast] + 0.00852701 prot_G00232 [chloroplast] + 0.0043989 prot_G00284 [chloroplast] + 0.00411388 prot_G00503 [chloroplast] + 0.00354605 prot_G00579 [chloroplast] + 0.0105973 prot_G00800 [chloroplast] + 0.00334461 prot_G00816 [chloroplast] + 0.00747528 prot_G01199 [chloroplast] + 0.0033811 prot_G01568 [chloroplast] + 0.0162694 prot_G01576 [chloroplast] + 0.0118793 prot_G01726 [chloroplast] + 0.014829 prot_G01779 [chloroplast] + 0.0144323 prot_P56761 [chloroplast] + 0.00342562 prot_P56779 [chloroplast] + 0.00150243 prot_P56781 [chloroplast] + 0.0025454 prot_P56782 [chloroplast] + 0.00239724 prot_P56790 [chloroplast] + 0.00163125 prot_P60129 [chloroplast] + 0.00139477 prot_P61839 [chloroplast] + 0.00161446 prot_P62095 [chloroplast] + 0.00152104 prot_P62100 [chloroplast] + 0.00138054 prot_P62109 [chloroplast] + 0.00172321 prot_P62113 [chloroplast] -> O2, oxygen [chloroplast] + 4 H+, proton [thylakoidLumen] + 2 Plastoquinol-9 [chloroplast]
   Genes: ATTanz_1_CG10040 and ATTanz_1_CG10430 and ATTanz_1_CG10730 and ATTanz_1_CG10940 and ATTanz_1_1G15490 and ATTanz_1_1G42390 and ATTanz_1_1G59910 and ATTanz_1_1G70640 and ATTanz_1_2G14190 and ATTanz_1_2G29960 and ATTanz_1_3G30260 and ATTanz_1_3G46540 and ATTanz_1_4G14150 and AtCg00070 and AtCg00080 and AtCg00220 and AtCg00270 and AtCg00300 and AtCg00550 and AtCg00560 and AtCg00570 and AtCg00580 and AtCg00690 and AtCg00700

4184. photosystem II (PSII_h_EXP_4704), EC 1.10.3.9
   2 H2O, water [chloroplast] + 4 H+, proton [chloroplast] + 4 Photon [chloroplast] + 2 Plastoquinone-9 [chloroplast] + 0.00847227 prot_G00024 [chloroplast] + 0.00585607 prot_G00137 [chloroplast] + 0.00852701 prot_G00232 [chloroplast] + 0.0043989 prot_G00284 [chloroplast] + 0.00411388 prot_G00503 [chloroplast] + 0.00354605 prot_G00579 [chloroplast] + 0.00334461 prot_G00816 [chloroplast] + 0.00721216 prot_G01079 [chloroplast] + 0.0106338 prot_G01365 [chloroplast] + 0.0033811 prot_G01684 [chloroplast] + 0.0266649 prot_G01696 [chloroplast] + 0.0170967 prot_G01731 [chloroplast] + 0.0118793 prot_G01761 [chloroplast] + 0.0144323 prot_P56761 [chloroplast] + 0.00342562 prot_P56779 [chloroplast] + 0.00150243 prot_P56781 [chloroplast] + 0.0025454 prot_P56782 [chloroplast] + 0.00239724 prot_P56790 [chloroplast] + 0.00163125 prot_P60129 [chloroplast] + 0.00139477 prot_P61839 [chloroplast] + 0.00161446 prot_P62095 [chloroplast] + 0.00152104 prot_P62100 [chloroplast] + 0.00138054 prot_P62109 [chloroplast] + 0.00172321 prot_P62113 [chloroplast] -> O2, oxygen [chloroplast] + 4 H+, proton [thylakoidLumen] + 2 Plastoquinol-9 [chloroplast]
   Genes: ATTanz_1_CG10590 and ATTanz_1_CG11450 and ATTanz_1_CG11570 and ATTanz_1_CG12230 and ATTanz_1_1G15490 and ATTanz_1_1G42390 and ATTanz_1_1G59910 and ATTanz_1_1G70640 and ATTanz_1_2G14190 and ATTanz_1_2G29960 and ATTanz_1_3G30260 and ATTanz_1_4G28350 and ATTanz_1_5G66040 and AtCg00070 and AtCg00080 and AtCg00220 and AtCg00270 and AtCg00300 and AtCg00550 and AtCg00560 and AtCg00570 and AtCg00580 and AtCg00690 and AtCg00700

4185. photosystem II (PSII_h_EXP_471), EC 1.10.3.9
   2 H2O, water [chloroplast] + 4 H+, proton [chloroplast] + 4 Photon [chloroplast] + 2 Plastoquinone-9 [chloroplast] + 0.00847227 prot_G00024 [chloroplast] + 0.00585607 prot_G00137 [chloroplast] + 0.00852701 prot_G00232 [chloroplast] + 0.0043989 prot_G00284 [chloroplast] + 0.00411388 prot_G00503 [chloroplast] + 0.00354605 prot_G00579 [chloroplast] + 0.00334461 prot_G00816 [chloroplast] + 0.00721216 prot_G01079 [chloroplast] + 0.0106338 prot_G01365 [chloroplast] + 0.0118793 prot_G01575 [chloroplast] + 0.0266649 prot_G01696 [chloroplast] + 0.0170967 prot_G01717 [chloroplast] + 0.0033811 prot_G01722 [chloroplast] + 0.0144323 prot_P56761 [chloroplast] + 0.00342562 prot_P56779 [chloroplast] + 0.00150243 prot_P56781 [chloroplast] + 0.0025454 prot_P56782 [chloroplast] + 0.00239724 prot_P56790 [chloroplast] + 0.00163125 prot_P60129 [chloroplast] + 0.00139477 prot_P61839 [chloroplast] + 0.00161446 prot_P62095 [chloroplast] + 0.00152104 prot_P62100 [chloroplast] + 0.00138054 prot_P62109 [chloroplast] + 0.00172321 prot_P62113 [chloroplast] -> O2, oxygen [chloroplast] + 4 H+, proton [thylakoidLumen] + 2 Plastoquinol-9 [chloroplast]
   Genes: ATTanz_1_CG10110 and ATTanz_1_CG10590 and ATTanz_1_CG11150 and ATTanz_1_CG11460 and ATTanz_1_1G15490 and ATTanz_1_1G42390 and ATTanz_1_1G59910 and ATTanz_1_1G70640 and ATTanz_1_2G14190 and ATTanz_1_2G29960 and ATTanz_1_3G30260 and ATTanz_1_4G28350 and ATTanz_1_5G66040 and AtCg00070 and AtCg00080 and AtCg00220 and AtCg00270 and AtCg00300 and AtCg00550 and AtCg00560 and AtCg00570 and AtCg00580 and AtCg00690 and AtCg00700

4186. photosystem II (PSII_h_EXP_472), EC 1.10.3.9
   2 H2O, water [chloroplast] + 4 H+, proton [chloroplast] + 4 Photon [chloroplast] + 2 Plastoquinone-9 [chloroplast] + 0.00847227 prot_G00024 [chloroplast] + 0.00585607 prot_G00137 [chloroplast] + 0.00852701 prot_G00232 [chloroplast] + 0.0043989 prot_G00284 [chloroplast] + 0.00411388 prot_G00503 [chloroplast] + 0.00354605 prot_G00579 [chloroplast] + 0.00334461 prot_G00816 [chloroplast] + 0.00721216 prot_G01079 [chloroplast] + 0.0106338 prot_G01365 [chloroplast] + 0.0106965 prot_G01588 [chloroplast] + 0.0033811 prot_G01664 [chloroplast] + 0.0170967 prot_G01673 [chloroplast] + 0.014829 prot_G01779 [chloroplast] + 0.0144323 prot_P56761 [chloroplast] + 0.00342562 prot_P56779 [chloroplast] + 0.00150243 prot_P56781 [chloroplast] + 0.0025454 prot_P56782 [chloroplast] + 0.00239724 prot_P56790 [chloroplast] + 0.00163125 prot_P60129 [chloroplast] + 0.00139477 prot_P61839 [chloroplast] + 0.00161446 prot_P62095 [chloroplast] + 0.00152104 prot_P62100 [chloroplast] + 0.00138054 prot_P62109 [chloroplast] + 0.00172321 prot_P62113 [chloroplast] -> O2, oxygen [chloroplast] + 4 H+, proton [thylakoidLumen] + 2 Plastoquinol-9 [chloroplast]
   Genes: ATTanz_1_CG10360 and ATTanz_1_CG10430 and ATTanz_1_CG11250 and ATTanz_1_CG11260 and ATTanz_1_1G15490 and ATTanz_1_1G42390 and ATTanz_1_1G59910 and ATTanz_1_1G70640 and ATTanz_1_2G14190 and ATTanz_1_2G29960 and ATTanz_1_3G30260 and ATTanz_1_4G28350 and ATTanz_1_5G66040 and AtCg00070 and AtCg00080 and AtCg00220 and AtCg00270 and AtCg00300 and AtCg00550 and AtCg00560 and AtCg00570 and AtCg00580 and AtCg00690 and AtCg00700

4187. photosystem II (PSII_h_EXP_473), EC 1.10.3.9
   2 H2O, water [chloroplast] + 4 H+, proton [chloroplast] + 4 Photon [chloroplast] + 2 Plastoquinone-9 [chloroplast] + 0.00847227 prot_G00024 [chloroplast] + 0.00585607 prot_G00137 [chloroplast] + 0.00852701 prot_G00232 [chloroplast] + 0.0043989 prot_G00284 [chloroplast] + 0.00411388 prot_G00503 [chloroplast] + 0.00354605 prot_G00579 [chloroplast] + 0.00334461 prot_G00816 [chloroplast] + 0.00721216 prot_G01079 [chloroplast] + 0.0106338 prot_G01365 [chloroplast] + 0.0106965 prot_G01588 [chloroplast] + 0.0033811 prot_G01740 [chloroplast] + 0.0167511 prot_G01767 [chloroplast] + 0.014829 prot_G01779 [chloroplast] + 0.0144323 prot_P56761 [chloroplast] + 0.00342562 prot_P56779 [chloroplast] + 0.00150243 prot_P56781 [chloroplast] + 0.0025454 prot_P56782 [chloroplast] + 0.00239724 prot_P56790 [chloroplast] + 0.00163125 prot_P60129 [chloroplast] + 0.00139477 prot_P61839 [chloroplast] + 0.00161446 prot_P62095 [chloroplast] + 0.00152104 prot_P62100 [chloroplast] + 0.00138054 prot_P62109 [chloroplast] + 0.00172321 prot_P62113 [chloroplast] -> O2, oxygen [chloroplast] + 4 H+, proton [thylakoidLumen] + 2 Plastoquinol-9 [chloroplast]
   Genes: ATTanz_1_CG10360 and ATTanz_1_CG10430 and ATTanz_1_CG11160 and ATTanz_1_CG11350 and ATTanz_1_1G15490 and ATTanz_1_1G42390 and ATTanz_1_1G59910 and ATTanz_1_1G70640 and ATTanz_1_2G14190 and ATTanz_1_2G29960 and ATTanz_1_3G30260 and ATTanz_1_4G28350 and ATTanz_1_5G66040 and AtCg00070 and AtCg00080 and AtCg00220 and AtCg00270 and AtCg00300 and AtCg00550 and AtCg00560 and AtCg00570 and AtCg00580 and AtCg00690 and AtCg00700

4188. photosystem II (PSII_h_EXP_474), EC 1.10.3.9
   2 H2O, water [chloroplast] + 4 H+, proton [chloroplast] + 4 Photon [chloroplast] + 2 Plastoquinone-9 [chloroplast] + 0.00847227 prot_G00024 [chloroplast] + 0.00585607 prot_G00137 [chloroplast] + 0.00852701 prot_G00232 [chloroplast] + 0.0043989 prot_G00284 [chloroplast] + 0.00411388 prot_G00503 [chloroplast] + 0.00354605 prot_G00579 [chloroplast] + 0.00334461 prot_G00816 [chloroplast] + 0.00721216 prot_G01079 [chloroplast] + 0.0106338 prot_G01365 [chloroplast] + 0.0106965 prot_G01588 [chloroplast] + 0.0170967 prot_G01717 [chloroplast] + 0.0033811 prot_G01765 [chloroplast] + 0.014829 prot_G01779 [chloroplast] + 0.0144323 prot_P56761 [chloroplast] + 0.00342562 prot_P56779 [chloroplast] + 0.00150243 prot_P56781 [chloroplast] + 0.0025454 prot_P56782 [chloroplast] + 0.00239724 prot_P56790 [chloroplast] + 0.00163125 prot_P60129 [chloroplast] + 0.00139477 prot_P61839 [chloroplast] + 0.00161446 prot_P62095 [chloroplast] + 0.00152104 prot_P62100 [chloroplast] + 0.00138054 prot_P62109 [chloroplast] + 0.00172321 prot_P62113 [chloroplast] -> O2, oxygen [chloroplast] + 4 H+, proton [thylakoidLumen] + 2 Plastoquinol-9 [chloroplast]
   Genes: ATTanz_1_CG10360 and ATTanz_1_CG10430 and ATTanz_1_CG11150 and ATTanz_1_CG11360 and ATTanz_1_1G15490 and ATTanz_1_1G42390 and ATTanz_1_1G59910 and ATTanz_1_1G70640 and ATTanz_1_2G14190 and ATTanz_1_2G29960 and ATTanz_1_3G30260 and ATTanz_1_4G28350 and ATTanz_1_5G66040 and AtCg00070 and AtCg00080 and AtCg00220 and AtCg00270 and AtCg00300 and AtCg00550 and AtCg00560 and AtCg00570 and AtCg00580 and AtCg00690 and AtCg00700

4189. photosystem II (PSII_h_EXP_475), EC 1.10.3.9
   2 H2O, water [chloroplast] + 4 H+, proton [chloroplast] + 4 Photon [chloroplast] + 2 Plastoquinone-9 [chloroplast] + 0.00847227 prot_G00024 [chloroplast] + 0.00585607 prot_G00137 [chloroplast] + 0.00852701 prot_G00232 [chloroplast] + 0.0043989 prot_G00284 [chloroplast] + 0.00411388 prot_G00503 [chloroplast] + 0.00354605 prot_G00579 [chloroplast] + 0.00334461 prot_G00816 [chloroplast] + 0.00721216 prot_G01079 [chloroplast] + 0.0106338 prot_G01365 [chloroplast] + 0.0118793 prot_G01589 [chloroplast] + 0.0170967 prot_G01673 [chloroplast] + 0.0266649 prot_G01696 [chloroplast] + 0.0033811 prot_G01740 [chloroplast] + 0.0144323 prot_P56761 [chloroplast] + 0.00342562 prot_P56779 [chloroplast] + 0.00150243 prot_P56781 [chloroplast] + 0.0025454 prot_P56782 [chloroplast] + 0.00239724 prot_P56790 [chloroplast] + 0.00163125 prot_P60129 [chloroplast] + 0.00139477 prot_P61839 [chloroplast] + 0.00161446 prot_P62095 [chloroplast] + 0.00152104 prot_P62100 [chloroplast] + 0.00138054 prot_P62109 [chloroplast] + 0.00172321 prot_P62113 [chloroplast] -> O2, oxygen [chloroplast] + 4 H+, proton [thylakoidLumen] + 2 Plastoquinol-9 [chloroplast]
   Genes: ATTanz_1_CG10300 and ATTanz_1_CG10590 and ATTanz_1_CG11160 and ATTanz_1_CG11250 and ATTanz_1_1G15490 and ATTanz_1_1G42390 and ATTanz_1_1G59910 and ATTanz_1_1G70640 and ATTanz_1_2G14190 and ATTanz_1_2G29960 and ATTanz_1_3G30260 and ATTanz_1_4G28350 and ATTanz_1_5G66040 and AtCg00070 and AtCg00080 and AtCg00220 and AtCg00270 and AtCg00300 and AtCg00550 and AtCg00560 and AtCg00570 and AtCg00580 and AtCg00690 and AtCg00700

4190. photosystem II (PSII_h_EXP_476), EC 1.10.3.9
   2 H2O, water [chloroplast] + 4 H+, proton [chloroplast] + 4 Photon [chloroplast] + 2 Plastoquinone-9 [chloroplast] + 0.00847227 prot_G00024 [chloroplast] + 0.00585607 prot_G00137 [chloroplast] + 0.00852701 prot_G00232 [chloroplast] + 0.0043989 prot_G00284 [chloroplast] + 0.00411388 prot_G00503 [chloroplast] + 0.00354605 prot_G00579 [chloroplast] + 0.00334461 prot_G00816 [chloroplast] + 0.00721216 prot_G01079 [chloroplast] + 0.0106338 prot_G01365 [chloroplast] + 0.0118793 prot_G01589 [chloroplast] + 0.0033811 prot_G01664 [chloroplast] + 0.0266649 prot_G01696 [chloroplast] + 0.0170967 prot_G01717 [chloroplast] + 0.0144323 prot_P56761 [chloroplast] + 0.00342562 prot_P56779 [chloroplast] + 0.00150243 prot_P56781 [chloroplast] + 0.0025454 prot_P56782 [chloroplast] + 0.00239724 prot_P56790 [chloroplast] + 0.00163125 prot_P60129 [chloroplast] + 0.00139477 prot_P61839 [chloroplast] + 0.00161446 prot_P62095 [chloroplast] + 0.00152104 prot_P62100 [chloroplast] + 0.00138054 prot_P62109 [chloroplast] + 0.00172321 prot_P62113 [chloroplast] -> O2, oxygen [chloroplast] + 4 H+, proton [thylakoidLumen] + 2 Plastoquinol-9 [chloroplast]
   Genes: ATTanz_1_CG10300 and ATTanz_1_CG10590 and ATTanz_1_CG11150 and ATTanz_1_CG11260 and ATTanz_1_1G15490 and ATTanz_1_1G42390 and ATTanz_1_1G59910 and ATTanz_1_1G70640 and ATTanz_1_2G14190 and ATTanz_1_2G29960 and ATTanz_1_3G30260 and ATTanz_1_4G28350 and ATTanz_1_5G66040 and AtCg00070 and AtCg00080 and AtCg00220 and AtCg00270 and AtCg00300 and AtCg00550 and AtCg00560 and AtCg00570 and AtCg00580 and AtCg00690 and AtCg00700

4191. photosystem II (PSII_h_EXP_477), EC 1.10.3.9
   2 H2O, water [chloroplast] + 4 H+, proton [chloroplast] + 4 Photon [chloroplast] + 2 Plastoquinone-9 [chloroplast] + 0.00847227 prot_G00024 [chloroplast] + 0.00585607 prot_G00137 [chloroplast] + 0.00852701 prot_G00232 [chloroplast] + 0.0043989 prot_G00284 [chloroplast] + 0.00411388 prot_G00503 [chloroplast] + 0.00354605 prot_G00579 [chloroplast] + 0.00334461 prot_G00816 [chloroplast] + 0.00721216 prot_G01079 [chloroplast] + 0.0106338 prot_G01365 [chloroplast] + 0.0118793 prot_G01589 [chloroplast] + 0.0266649 prot_G01619 [chloroplast] + 0.0170967 prot_G01639 [chloroplast] + 0.0033811 prot_G01684 [chloroplast] + 0.0144323 prot_P56761 [chloroplast] + 0.00342562 prot_P56779 [chloroplast] + 0.00150243 prot_P56781 [chloroplast] + 0.0025454 prot_P56782 [chloroplast] + 0.00239724 prot_P56790 [chloroplast] + 0.00163125 prot_P60129 [chloroplast] + 0.00139477 prot_P61839 [chloroplast] + 0.00161446 prot_P62095 [chloroplast] + 0.00152104 prot_P62100 [chloroplast] + 0.00138054 prot_P62109 [chloroplast] + 0.00172321 prot_P62113 [chloroplast] -> O2, oxygen [chloroplast] + 4 H+, proton [thylakoidLumen] + 2 Plastoquinol-9 [chloroplast]
   Genes: ATTanz_1_CG10300 and ATTanz_1_CG10500 and ATTanz_1_CG10930 and ATTanz_1_CG11570 and ATTanz_1_1G15490 and ATTanz_1_1G42390 and ATTanz_1_1G59910 and ATTanz_1_1G70640 and ATTanz_1_2G14190 and ATTanz_1_2G29960 and ATTanz_1_3G30260 and ATTanz_1_4G28350 and ATTanz_1_5G66040 and AtCg00070 and AtCg00080 and AtCg00220 and AtCg00270 and AtCg00300 and AtCg00550 and AtCg00560 and AtCg00570 and AtCg00580 and AtCg00690 and AtCg00700

4192. photosystem II (PSII_h_EXP_478), EC 1.10.3.9
   2 H2O, water [chloroplast] + 4 H+, proton [chloroplast] + 4 Photon [chloroplast] + 2 Plastoquinone-9 [chloroplast] + 0.00847227 prot_G00024 [chloroplast] + 0.00585607 prot_G00137 [chloroplast] + 0.00852701 prot_G00232 [chloroplast] + 0.0043989 prot_G00284 [chloroplast] + 0.00411388 prot_G00503 [chloroplast] + 0.00354605 prot_G00579 [chloroplast] + 0.00334461 prot_G00816 [chloroplast] + 0.00721216 prot_G01079 [chloroplast] + 0.0106338 prot_G01365 [chloroplast] + 0.0266649 prot_G01619 [chloroplast] + 0.0033811 prot_G01664 [chloroplast] + 0.0118793 prot_G01706 [chloroplast] + 0.0167511 prot_G01767 [chloroplast] + 0.0144323 prot_P56761 [chloroplast] + 0.00342562 prot_P56779 [chloroplast] + 0.00150243 prot_P56781 [chloroplast] + 0.0025454 prot_P56782 [chloroplast] + 0.00239724 prot_P56790 [chloroplast] + 0.00163125 prot_P60129 [chloroplast] + 0.00139477 prot_P61839 [chloroplast] + 0.00161446 prot_P62095 [chloroplast] + 0.00152104 prot_P62100 [chloroplast] + 0.00138054 prot_P62109 [chloroplast] + 0.00172321 prot_P62113 [chloroplast] -> O2, oxygen [chloroplast] + 4 H+, proton [thylakoidLumen] + 2 Plastoquinol-9 [chloroplast]
   Genes: ATTanz_1_CG10190 and ATTanz_1_CG10500 and ATTanz_1_CG11260 and ATTanz_1_CG11350 and ATTanz_1_1G15490 and ATTanz_1_1G42390 and ATTanz_1_1G59910 and ATTanz_1_1G70640 and ATTanz_1_2G14190 and ATTanz_1_2G29960 and ATTanz_1_3G30260 and ATTanz_1_4G28350 and ATTanz_1_5G66040 and AtCg00070 and AtCg00080 and AtCg00220 and AtCg00270 and AtCg00300 and AtCg00550 and AtCg00560 and AtCg00570 and AtCg00580 and AtCg00690 and AtCg00700

4193. photosystem II (PSII_h_EXP_479), EC 1.10.3.9
   2 H2O, water [chloroplast] + 4 H+, proton [chloroplast] + 4 Photon [chloroplast] + 2 Plastoquinone-9 [chloroplast] + 0.00847227 prot_G00024 [chloroplast] + 0.00585607 prot_G00137 [chloroplast] + 0.00852701 prot_G00232 [chloroplast] + 0.0043989 prot_G00284 [chloroplast] + 0.00411388 prot_G00503 [chloroplast] + 0.00354605 prot_G00579 [chloroplast] + 0.00334461 prot_G00816 [chloroplast] + 0.00721216 prot_G01079 [chloroplast] + 0.0106338 prot_G01365 [chloroplast] + 0.0266649 prot_G01619 [chloroplast] + 0.0170967 prot_G01673 [chloroplast] + 0.0118793 prot_G01706 [chloroplast] + 0.0033811 prot_G01765 [chloroplast] + 0.0144323 prot_P56761 [chloroplast] + 0.00342562 prot_P56779 [chloroplast] + 0.00150243 prot_P56781 [chloroplast] + 0.0025454 prot_P56782 [chloroplast] + 0.00239724 prot_P56790 [chloroplast] + 0.00163125 prot_P60129 [chloroplast] + 0.00139477 prot_P61839 [chloroplast] + 0.00161446 prot_P62095 [chloroplast] + 0.00152104 prot_P62100 [chloroplast] + 0.00138054 prot_P62109 [chloroplast] + 0.00172321 prot_P62113 [chloroplast] -> O2, oxygen [chloroplast] + 4 H+, proton [thylakoidLumen] + 2 Plastoquinol-9 [chloroplast]
   Genes: ATTanz_1_CG10190 and ATTanz_1_CG10500 and ATTanz_1_CG11250 and ATTanz_1_CG11360 and ATTanz_1_1G15490 and ATTanz_1_1G42390 and ATTanz_1_1G59910 and ATTanz_1_1G70640 and ATTanz_1_2G14190 and ATTanz_1_2G29960 and ATTanz_1_3G30260 and ATTanz_1_4G28350 and ATTanz_1_5G66040 and AtCg00070 and AtCg00080 and AtCg00220 and AtCg00270 and AtCg00300 and AtCg00550 and AtCg00560 and AtCg00570 and AtCg00580 and AtCg00690 and AtCg00700

4194. photosystem II (PSII_h_EXP_48), EC 1.10.3.9
   2 H2O, water [chloroplast] + 4 H+, proton [chloroplast] + 4 Photon [chloroplast] + 2 Plastoquinone-9 [chloroplast] + 0.00847227 prot_G00024 [chloroplast] + 0.00585607 prot_G00137 [chloroplast] + 0.00852701 prot_G00232 [chloroplast] + 0.0043989 prot_G00284 [chloroplast] + 0.00411388 prot_G00503 [chloroplast] + 0.00354605 prot_G00579 [chloroplast] + 0.00334461 prot_G00816 [chloroplast] + 0.00721216 prot_G01079 [chloroplast] + 0.0106338 prot_G01365 [chloroplast] + 0.0033811 prot_G01664 [chloroplast] + 0.0170967 prot_G01731 [chloroplast] + 0.0118793 prot_G01761 [chloroplast] + 0.014829 prot_G01779 [chloroplast] + 0.0144323 prot_P56761 [chloroplast] + 0.00342562 prot_P56779 [chloroplast] + 0.00150243 prot_P56781 [chloroplast] + 0.0025454 prot_P56782 [chloroplast] + 0.00239724 prot_P56790 [chloroplast] + 0.00163125 prot_P60129 [chloroplast] + 0.00139477 prot_P61839 [chloroplast] + 0.00161446 prot_P62095 [chloroplast] + 0.00152104 prot_P62100 [chloroplast] + 0.00138054 prot_P62109 [chloroplast] + 0.00172321 prot_P62113 [chloroplast] -> O2, oxygen [chloroplast] + 4 H+, proton [thylakoidLumen] + 2 Plastoquinol-9 [chloroplast]
   Genes: ATTanz_1_CG10430 and ATTanz_1_CG11260 and ATTanz_1_CG11450 and ATTanz_1_CG12230 and ATTanz_1_1G15490 and ATTanz_1_1G42390 and ATTanz_1_1G59910 and ATTanz_1_1G70640 and ATTanz_1_2G14190 and ATTanz_1_2G29960 and ATTanz_1_3G30260 and ATTanz_1_4G28350 and ATTanz_1_5G66040 and AtCg00070 and AtCg00080 and AtCg00220 and AtCg00270 and AtCg00300 and AtCg00550 and AtCg00560 and AtCg00570 and AtCg00580 and AtCg00690 and AtCg00700

4195. photosystem II (PSII_h_EXP_480), EC 1.10.3.9
   2 H2O, water [chloroplast] + 4 H+, proton [chloroplast] + 4 Photon [chloroplast] + 2 Plastoquinone-9 [chloroplast] + 0.00847227 prot_G00024 [chloroplast] + 0.00585607 prot_G00137 [chloroplast] + 0.00852701 prot_G00232 [chloroplast] + 0.0043989 prot_G00284 [chloroplast] + 0.00411388 prot_G00503 [chloroplast] + 0.00354605 prot_G00579 [chloroplast] + 0.00334461 prot_G00816 [chloroplast] + 0.00721216 prot_G01079 [chloroplast] + 0.0106338 prot_G01365 [chloroplast] + 0.0266649 prot_G01619 [chloroplast] + 0.0118793 prot_G01706 [chloroplast] + 0.0170967 prot_G01731 [chloroplast] + 0.0033811 prot_G01740 [chloroplast] + 0.0144323 prot_P56761 [chloroplast] + 0.00342562 prot_P56779 [chloroplast] + 0.00150243 prot_P56781 [chloroplast] + 0.0025454 prot_P56782 [chloroplast] + 0.00239724 prot_P56790 [chloroplast] + 0.00163125 prot_P60129 [chloroplast] + 0.00139477 prot_P61839 [chloroplast] + 0.00161446 prot_P62095 [chloroplast] + 0.00152104 prot_P62100 [chloroplast] + 0.00138054 prot_P62109 [chloroplast] + 0.00172321 prot_P62113 [chloroplast] -> O2, oxygen [chloroplast] + 4 H+, proton [thylakoidLumen] + 2 Plastoquinol-9 [chloroplast]
   Genes: ATTanz_1_CG10190 and ATTanz_1_CG10500 and ATTanz_1_CG11160 and ATTanz_1_CG11450 and ATTanz_1_1G15490 and ATTanz_1_1G42390 and ATTanz_1_1G59910 and ATTanz_1_1G70640 and ATTanz_1_2G14190 and ATTanz_1_2G29960 and ATTanz_1_3G30260 and ATTanz_1_4G28350 and ATTanz_1_5G66040 and AtCg00070 and AtCg00080 and AtCg00220 and AtCg00270 and AtCg00300 and AtCg00550 and AtCg00560 and AtCg00570 and AtCg00580 and AtCg00690 and AtCg00700

4196. photosystem II (PSII_h_EXP_481), EC 1.10.3.9
   2 H2O, water [chloroplast] + 4 H+, proton [chloroplast] + 4 Photon [chloroplast] + 2 Plastoquinone-9 [chloroplast] + 0.00847227 prot_G00024 [chloroplast] + 0.00585607 prot_G00137 [chloroplast] + 0.00852701 prot_G00232 [chloroplast] + 0.0043989 prot_G00284 [chloroplast] + 0.00411388 prot_G00503 [chloroplast] + 0.00354605 prot_G00579 [chloroplast] + 0.00334461 prot_G00816 [chloroplast] + 0.00721216 prot_G01079 [chloroplast] + 0.0106338 prot_G01365 [chloroplast] + 0.0266649 prot_G01619 [chloroplast] + 0.0118793 prot_G01706 [chloroplast] + 0.0170967 prot_G01717 [chloroplast] + 0.0033811 prot_G01722 [chloroplast] + 0.0144323 prot_P56761 [chloroplast] + 0.00342562 prot_P56779 [chloroplast] + 0.00150243 prot_P56781 [chloroplast] + 0.0025454 prot_P56782 [chloroplast] + 0.00239724 prot_P56790 [chloroplast] + 0.00163125 prot_P60129 [chloroplast] + 0.00139477 prot_P61839 [chloroplast] + 0.00161446 prot_P62095 [chloroplast] + 0.00152104 prot_P62100 [chloroplast] + 0.00138054 prot_P62109 [chloroplast] + 0.00172321 prot_P62113 [chloroplast] -> O2, oxygen [chloroplast] + 4 H+, proton [thylakoidLumen] + 2 Plastoquinol-9 [chloroplast]
   Genes: ATTanz_1_CG10190 and ATTanz_1_CG10500 and ATTanz_1_CG11150 and ATTanz_1_CG11460 and ATTanz_1_1G15490 and ATTanz_1_1G42390 and ATTanz_1_1G59910 and ATTanz_1_1G70640 and ATTanz_1_2G14190 and ATTanz_1_2G29960 and ATTanz_1_3G30260 and ATTanz_1_4G28350 and ATTanz_1_5G66040 and AtCg00070 and AtCg00080 and AtCg00220 and AtCg00270 and AtCg00300 and AtCg00550 and AtCg00560 and AtCg00570 and AtCg00580 and AtCg00690 and AtCg00700